A KEGG organism pathway
Organism: Dehalococcoides mccartyi GY50 (Prokaryotes > Bacteria > Chloroflexota > Dehalococcoides)
Derived from the reference map by orthology, which does not show that the pathway is active here.

## Reaction sequence 1
(1) UMP <=> UDP. ATP + UMP <=> ADP + UDP (R00158, EC 2.7.4.22). Catalysed by uridylate kinase: pyrH (GY50_0300).
(2) UDP <=> UTP. ATP + UDP <=> ADP + UTP (R00156, EC 2.7.4.6). Catalysed by nucleoside-diphosphate kinase: ndk (GY50_0318).
(3) UTP => CTP. ATP + UTP + Ammonia <=> ADP + Orthophosphate + CTP (R00571, EC 6.3.4.2). Catalysed by CTP synthase: pyrG (GY50_1247). Alternatively: ATP + UTP + L-Glutamine + H2O <=> ADP + Orthophosphate + CTP + L-Glutamate (R00573, EC 6.3.4.2). Catalysed by CTP synthase: pyrG.
(4) CTP <=> CDP. ATP + CDP <=> ADP + CTP (R00570, EC 2.7.4.6). Catalysed by nucleoside-diphosphate kinase: ndk.

## Reaction sequence 2
(1) UDP => dUDP. dUDP + Thioredoxin disulfide + H2O <=> Thioredoxin + UDP (R02018, EC 1.17.4.1). Catalysed by ribonucleoside-diphosphate reductase alpha chain: nrd (GY50_0549), nrd (GY50_0077), nrd (GY50_0272).
(2) dUDP <=> dUTP. ATP + dUDP <=> ADP + dUTP (R02331, EC 2.7.4.6). Catalysed by nucleoside-diphosphate kinase: ndk.
(3) dUTP => dUMP. dUTP + H2O <=> dUMP + Diphosphate (R02100, EC 3.6.1.23). Catalysed by dUTP diphosphatase: dut (GY50_0341).
(4) dUMP => dTMP. dUMP + 5,10-Methylenetetrahydrofolate <=> Dihydrofolate + dTMP (R02101, EC 2.1.1.45). Catalysed by thymidylate synthase: thyA (GY50_0733). Alternatively: 5,10-Methylenetetrahydrofolate + dUMP + NADPH + H+ <=> Tetrahydrofolate + dTMP + NADP+ (R06613, EC 2.1.1.148). Catalysed by thymidylate synthase (FAD): thyX (GY50_1312).
(5) dTMP => dTDP. ATP + dTMP <=> ADP + dTDP (R02094, EC 2.7.4.9). Catalysed by dTMP kinase: tmk (GY50_0662).
(6) dTDP <=> dTTP. ATP + dTDP <=> ADP + dTTP (R02093, EC 2.7.4.6). Catalysed by nucleoside-diphosphate kinase: ndk.

## Reaction sequence 3
(1) L-Glutamine => Carbamoyl phosphate. 2 ATP + L-Glutamine + HCO3- + H2O <=> 2 ADP + Orthophosphate + L-Glutamate + Carbamoyl phosphate (R00575, EC 6.3.5.5). Catalysed by carbamoyl-phosphate synthase large subunit: carB (GY50_1006); carbamoyl-phosphate synthase small subunit: carA (GY50_1005).
(2) Carbamoyl phosphate => N-Carbamoyl-L-aspartate. Carbamoyl phosphate + L-Aspartate <=> Orthophosphate + N-Carbamoyl-L-aspartate (R01397, EC 2.1.3.2). Catalysed by aspartate carbamoyltransferase catalytic subunit: pyrB (GY50_1003).
(3) N-Carbamoyl-L-aspartate <=> (S)-Dihydroorotate. (S)-Dihydroorotate + H2O <=> N-Carbamoyl-L-aspartate (R01993, EC 3.5.2.3). Catalysed by dihydroorotase: pyrC (GY50_1004).
(4) (S)-Dihydroorotate <=> Orotate. (S)-Dihydroorotate + NAD+ <=> Orotate + H+ + NADH (R01869, EC 1.3.1.14). Catalysed by dihydroorotate dehydrogenase electron transfer subunit: pyrK (GY50_1007); dihydroorotate dehydrogenase (NAD+) catalytic subunit: GY50_1211.
(5) Orotate + 5-Phospho-alpha-D-ribose 1-diphosphate <=> Orotidine 5'-phosphate. Orotidine 5'-phosphate + Diphosphate <=> Orotate + 5-Phospho-alpha-D-ribose 1-diphosphate (R01870, EC 2.4.2.10). Catalysed by orotate phosphoribosyltransferase: pyrE (GY50_0997).
(6) Orotidine 5'-phosphate => UMP. Orotidine 5'-phosphate <=> UMP + CO2 (R00965, EC 4.1.1.23). Catalysed by orotidine-5'-phosphate decarboxylase: pyrF (GY50_0014).

## Reaction sequence 4
(1) ADP => dADP. dADP + Thioredoxin disulfide + H2O <=> Thioredoxin + ADP (R02017, EC 1.17.4.1). Catalysed by ribonucleoside-diphosphate reductase alpha chain: nrd.
(2) dADP => dATP. ATP + dADP <=> ADP + dATP (R01137, EC 2.7.4.6). Catalysed by nucleoside-diphosphate kinase: ndk.
(3) New starting compound: GDP => dGDP. dGDP + Thioredoxin disulfide + H2O <=> GDP + Thioredoxin (R02019, EC 1.17.4.1). Catalysed by ribonucleoside-diphosphate reductase alpha chain: nrd.
(4) dGDP => dGTP. ATP + dGDP <=> ADP + dGTP (R01857, EC 2.7.4.6). Catalysed by nucleoside-diphosphate kinase: ndk.
(5) New starting compound: CDP => dCDP. dCDP + Thioredoxin disulfide + H2O <=> Thioredoxin + CDP (R02024, EC 1.17.4.1). Catalysed by ribonucleoside-diphosphate reductase alpha chain: nrd.
(6) dCDP <=> dCTP. ATP + dCDP <=> ADP + dCTP (R02326, EC 2.7.4.6). Catalysed by nucleoside-diphosphate kinase: ndk.
(7) New starting compound: UDP => dUDP. Reaction R02018 (nrd), as in step 1 of reaction sequence 2.
(8) dUDP <=> dUTP. Reaction R02331 (ndk), as in step 2 of reaction sequence 2.

## Further reactions
Uracil => UMP. UMP + Diphosphate <=> Uracil + 5-Phospho-alpha-D-ribose 1-diphosphate (R00966, EC 2.4.2.9). Catalysed by pyrimidine operon attenuation protein / uracil phosphoribosyltransferase: pyrR (GY50_1002).
UMP => Uridine. UMP + H2O <=> Uridine + Orthophosphate (R00963, EC 3.1.3.5). Catalysed by 5'/3'-nucleotidase: surE (GY50_0718).
dUMP => dUDP. ATP + dUMP <=> ADP + dUDP (R02098, EC 2.7.4.9). Catalysed by dTMP kinase: tmk.
dUMP => Deoxyuridine. dUMP + H2O <=> Deoxyuridine + Orthophosphate (R02102, EC 3.1.3.5). Catalysed by 5'/3'-nucleotidase: surE.
dTMP => Thymidine. dTMP + H2O <=> Thymidine + Orthophosphate (R01569, EC 3.1.3.5). Catalysed by 5'/3'-nucleotidase: surE.
dTTP => dTMP. dTTP + H2O <=> dTMP + Diphosphate (R11323, EC 3.6.1.9, 3.6.1.-). Catalysed by nucleoside triphosphate diphosphatase: mazG (GY50_1532); nucleoside triphosphate pyrophosphatase: maF (GY50_0953).
UTP => UMP. UTP + H2O <=> UMP + Diphosphate (R00662, EC 3.6.1.9, 3.6.1.-). Catalysed by nucleoside triphosphate diphosphatase: mazG; nucleoside triphosphate pyrophosphatase: maF.
CTP => CMP. CTP + H2O <=> CMP + Diphosphate (R00515, EC 3.6.1.9, 3.6.1.-). Catalysed by nucleoside triphosphate diphosphatase: mazG; nucleoside triphosphate pyrophosphatase: maF.
CMP => Cytidine. CMP + H2O <=> Cytidine + Orthophosphate (R00511, EC 3.1.3.5). Catalysed by 5'/3'-nucleotidase: surE.
dCMP => dUMP. dCMP + H2O <=> dUMP + Ammonia (R01663, EC 3.5.4.12). Catalysed by dCMP deaminase: GY50_0338.
dCMP => Deoxycytidine. dCMP + H2O <=> Deoxycytidine + Orthophosphate (R01664, EC 3.1.3.5). Catalysed by 5'/3'-nucleotidase: surE.
2'-Deoxy-5-hydroxymethylcytidine-5'-diphosphate => 2'-Deoxy-5-hydroxymethylcytidine-5'-triphosphate. 2'-Deoxy-5-hydroxymethylcytidine-5'-diphosphate + ATP <=> 2'-Deoxy-5-hydroxymethylcytidine-5'-triphosphate + ADP (R00139, EC 2.7.4.6). Catalysed by nucleoside-diphosphate kinase: ndk.
2',3'-Cyclic UMP => 3'-UMP. 2',3'-Cyclic UMP + H2O <=> 3'-UMP (R03538, EC 3.1.4.16). Catalysed by 2',3'-cyclic-nucleotide 2'-phosphodiesterase: GY50_1503.
3'-UMP => Uridine. 3'-UMP + H2O <=> Uridine + Orthophosphate (R01877, EC 3.1.3.6). Catalysed by 5'/3'-nucleotidase: surE.
2',3'-Cyclic CMP => 3'-CMP. 2',3'-Cyclic CMP + H2O <=> 3'-CMP (R03929, EC 3.1.4.16). Catalysed by 2',3'-cyclic-nucleotide 2'-phosphodiesterase: GY50_1503.
3'-CMP => Cytidine. 3'-CMP + H2O <=> Cytidine + Orthophosphate (R02370, EC 3.1.3.6). Catalysed by 5'/3'-nucleotidase: surE.

This pathway is Pyrimidine metabolism - Dehalococcoides mccartyi GY50.
KEGG pathway dmg00240
Class: Metabolism > Nucleotide metabolism

## Modules complete in this genome
Pyrimidine ribonucleotide biosynthesis, UMP => UDP/UTP,CDP/CTP (M00052)
